Path2Models BMID000000141065: Phenylalanine, tyrosine and tryptophan biosynthesis
Organism: Enterobacter cloacae EcWSU1
35 reactions and 42 genes.
The model assigns no subsystems; reactions are grouped by the KEGG pathway of their KEGG reaction, so a group may be only a fragment of its pathway. Arrows are two-way because the pipeline did not curate directions.

1. L-serine hydro-lyase [adding 1-C-(indol-3-yl)glycerol 3-phosphate; L-tryptophan and glyceraldehyde-3-phosphate-forming], EC 4.2.1.20
   H2O + D-glyceraldehyde 3-phosphate + L-tryptophan zwitterion <-> L-serine + (1S,2R)-1-C-(indol-3-yl)glycerol 3-phosphate(2-)  (intracellular)
   Genes: EcWSU1_02521 or EcWSU1_02522 or MetaCyc_GHCE_2570_MONOMER
   KEGG R02722

2. (1S,2R)-1-C-(indol-3-yl)glycerol 3-phosphate D-glyceraldehyde-3-phosphate-lyase, EC 4.1.2.8, 4.2.1.20
   indole + D-glyceraldehyde 3-phosphate <-> (1S,2R)-1-C-(indol-3-yl)glycerol 3-phosphate(2-)  (intracellular)
   Genes: EcWSU1_02522 or MetaCyc_GHCE_2570_MONOMER or MetaCyc_GHCE_2571_MONOMER
   KEGG R02340

3. 1-(2-Carboxyphenylamino)-1-deoxy-D-ribulose-5-phosphate carboxy-lyase(cyclizing), EC 4.1.1.48
   H(+) + 1-(2-carboxylatophenylamino)-1-deoxy-D-ribulose 5-phosphate(3-) <-> CO(2) + H2O + (1S,2R)-1-C-(indol-3-yl)glycerol 3-phosphate(2-)  (intracellular)
   Genes: EcWSU1_02520 or MetaCyc_GHCE_2569_MONOMER
   KEGG R03508

4. prephenate hydro-lyase (decarboxylating; phenylpyruvate-forming), EC 1.3.1.12, 4.2.1.51, 4.2.1.91
   H(+) + prephenate <-> CO(2) + H2O + keto-phenylpyruvate  (intracellular)
   Genes: EcWSU1_03406 or MetaCyc_GHCE_3476_MONOMER
   KEGG R01373

5. L-arogenate hydro-lyase (decarboxylating; L-phenylalanine-forming), EC 4.2.1.51, 4.2.1.91
   H(+) + L-arogenate(1-) <-> CO(2) + H2O + L-phenylalanine  (intracellular)
   Genes: EcWSU1_03406
   KEGG R00691

6. Prephenate:NAD+ oxidoreductase(decarboxylating), EC 1.3.1.12, 1.3.1.43, 1.3.1.52
   prephenate + NAD(+) <-> NADH(2-) + CO(2) + 3-(4-hydroxyphenyl)pyruvate  (intracellular)
   Genes: EcWSU1_03409
   KEGG R01728

7. L-tyrosine:2-oxoglutarate aminotransferase, EC 2.6.1.1, 2.6.1.5, 2.6.1.57, 2.6.1.9
   2-oxoglutarate + L-tyrosine zwitterion <-> 3-(4-hydroxyphenyl)pyruvate + L-glutamate  (intracellular)
   Genes: EcWSU1_02947 or EcWSU1_00274
   KEGG R00734

8. Prephenate:NADP+ oxidoreductase(decarboxylating), EC 1.3.1.13, 1.3.1.43
   CO(2) + 3-(4-hydroxyphenyl)pyruvate + NADPH <-> NADP(+) + prephenate  (intracellular)
   Genes: EcWSU1_03409
   KEGG R01730

9. Shikimate:NADP+ 3-oxidoreductase, EC 1.1.1.25, 1.1.1.282
   H(+) + NADPH + 3-Dehydroshikimate <-> NADP(+) + shikimate  (intracellular)
   Genes: EcWSU1_04083 or EcWSU1_02121 or MetaCyc_GHCE_2169_MONOMER or MetaCyc_GHCE_4171_MONOMER
   KEGG R02413

10. L-quinate:NADP+ 3-oxidoreductase, EC 1.1.1.282
   H(+) + (-)-3-dehydroquinate + NADPH <-> (-)-quinate + NADP(+)  (intracellular)
   Genes: MetaCyc_GHCE_2169_MONOMER
   KEGG R06846

11. Quinate:pyrroloquinoline-quinone 3-oxidoreductase, EC 1.1.5.8, 1.1.99.25
   (-)-quinate + pyrroloquinoline quinone <-> (-)-3-dehydroquinate + pyrroloquinoline quinol(3-)  (intracellular)
   Genes: EcWSU1_02121
   KEGG R01873

12. 3-Dehydroquinate hydro-lyase, EC 4.2.1.10
   H2O + 3-Dehydroshikimate <-> (-)-3-dehydroquinate  (intracellular)
   Genes: EcWSU1_04062 or MetaCyc_GHCE_4144_MONOMER
   KEGG R03084

13. 2-Dehydro-3-deoxy-D-arabino-heptonate 7-phosphate phosphate-lyase (cyclyzing), EC 4.2.3.4, 4.6.1.3
   (-)-3-dehydroquinate + phosphate <-> 7-phospho-2-dehydro-3-deoxy-D-arabino-heptonate  (intracellular)
   Genes: EcWSU1_04176 or MetaCyc_GHCE_4264_MONOMER
   KEGG R03083

14. Phosphoenolpyruvate:D-erythrose-4-phosphate C-(1-carboxyvinyl)transferase (phosphate hydrolysing, 2-carboxy-2-oxoethyl-forming), EC 2.5.1.54, 4.1.2.15
   H2O + D-erythrose 4-phosphate(2-) + phosphoenolpyruvate <-> 7-phospho-2-dehydro-3-deoxy-D-arabino-heptonate + phosphate  (intracellular)
   Genes: EcWSU1_01297 or EcWSU1_01836 or EcWSU1_03410 or MetaCyc_GHCE_1339_MONOMER or MetaCyc_GHCE_1882_MONOMER or MetaCyc_GHCE_3480_MONOMER
   KEGG R01826

15. L-quinate:NAD+ 3-oxidoreductase, EC 1.1.1.24, 1.1.1.282
   H(+) + NADH(2-) + (-)-3-dehydroquinate <-> (-)-quinate + NAD(+)  (intracellular)
   KEGG R01872

16. L-phenylalanine:NAD+ oxidoreductase (deaminating), EC 1.4.1.20, 1.4.1.9
   H2O + NAD(+) + L-phenylalanine <-> H(+) + NADH(2-) + NH4(+) + keto-phenylpyruvate  (intracellular)
   Genes: EcWSU1_00274 or EcWSU1_02947
   KEGG R00688

17. shikimate:NAD+ 3-oxidoreductase, EC 1.1.1.-, 1.1.1.25, 1.1.1.282
   H(+) + NADH(2-) + 3-Dehydroshikimate <-> shikimate + NAD(+)  (intracellular)
   Genes: EcWSU1_02121 or EcWSU1_04083
   KEGG R06847

18. ATP:shikimate 3-phosphotransferase, EC 2.7.1.71
   H(+) + 3-phosphoshikimate + ADP <-> ATP + shikimate  (intracellular)
   Genes: EcWSU1_00907 or EcWSU1_04177 or MetaCyc_GHCE_936_MONOMER or MetaCyc_GHCE_4265_MONOMER
   KEGG R02412

19. Shikimate:pyrroloquinoline-quinone 3-oxidoreductase, EC 1.1.5.8, 1.1.99.25
   3-Dehydroshikimate + pyrroloquinoline quinol(3-) <-> pyrroloquinoline quinone + shikimate  (intracellular)
   Genes: EcWSU1_02121 or EcWSU1_04083
   KEGG R02415

20. chorismate pyruvate-lyase (amino-accepting; anthranilate-forming), EC 4.1.3.27
   H(+) + anthranilate + H2O + pyruvate <-> NH4(+) + chorismate(2-)  (intracellular)
   Genes: EcWSU1_02518 or EcWSU1_02519
   KEGG R00985

21. 5-O-(1-Carboxyvinyl)-3-phosphoshikimate phosphate-lyase (chorismate-forming), EC 4.2.3.5
   chorismate(2-) + phosphate <-> 5-O-(1-carboxylatovinyl)-3-phosphonatoshikimate  (intracellular)
   Genes: EcWSU1_03208 or MetaCyc_GHCE_3267_MONOMER
   KEGG R01714

22. Phosphoenolpyruvate:3-phosphoshikimate 5-O-(1-carboxyvinyl)-transferase, EC 2.5.1.19
   3-phosphoshikimate + phosphoenolpyruvate <-> 5-O-(1-carboxylatovinyl)-3-phosphonatoshikimate + phosphate  (intracellular)
   Genes: EcWSU1_01494 or MetaCyc_GHCE_1536_MONOMER
   KEGG R03460

23. Chorismate pyruvate-lyase (amino-accepting), EC 4.1.3.27
   H(+) + anthranilate + pyruvate + L-glutamate <-> chorismate(2-) + L-glutamine zwitterion  (intracellular)
   Genes: EcWSU1_02518 or EcWSU1_02519 or MetaCyc_GHCE_266_MONOMER or MetaCyc_GHCE_2567_MONOMER
   KEGG R00986

24. Chorismate pyruvatemutase, EC 5.4.99.5
   chorismate(2-) <-> prephenate  (intracellular)
   Genes: EcWSU1_01130 or EcWSU1_03406 or EcWSU1_03409 or MetaCyc_GHCE_1160_MONOMER
   KEGG R01715

25. L-arogenate:2-oxoglutarate aminotransferase, EC 2.6.1.57, 2.6.1.78
   oxaloacetate + L-arogenate(1-) <-> L-aspartate(1-) + prephenate  (intracellular)
   Genes: EcWSU1_00274
   KEGG R01731

26. L-arogenate:2-oxoglutarate aminotransferase, EC 2.6.1.79
   2-oxoglutarate + L-arogenate(1-) <-> prephenate + L-glutamate  (intracellular)
   Genes: EcWSU1_00274
   KEGG R07276

27. L-Phenylalanine:2-oxoglutarate aminotransferase, EC 2.6.1.1, 2.6.1.24, 2.6.1.42, 2.6.1.5, 2.6.1.57, 2.6.1.58, 2.6.1.60, 2.6.1.7, 2.6.1.9
   2-oxoglutarate + L-phenylalanine <-> keto-phenylpyruvate + L-glutamate  (intracellular)
   Genes: EcWSU1_00274 or EcWSU1_02947 or MetaCyc_GHCE_283_MONOMER or MetaCyc_GHCE_1556_MONOMER
   KEGG R00694

28. L-Phenylalanine:oxygen oxidoreductase (deaminating), EC 1.4.3.2
   H2O + dioxygen + L-phenylalanine <-> NH4(+) + keto-phenylpyruvate + hydrogen peroxide  (intracellular)
   Genes: EcWSU1_00274 or EcWSU1_02947
   KEGG R00689

29. L-Tyrosine:oxygen oxidoreductase (deaminating), EC 1.4.3.2
   H(+) + H2O + dioxygen + L-tyrosine zwitterion <-> H(+) + NH4(+) + 3-(4-hydroxyphenyl)pyruvate + hydrogen peroxide  (intracellular)
   Genes: EcWSU1_00274 or EcWSU1_02947
   KEGG R00729

30. L-tyrosine:pyruvate aminotransferase, EC 2.6.1.58
   pyruvate + L-tyrosine zwitterion <-> 3-(4-hydroxyphenyl)pyruvate + L-alanine zwitterion  (intracellular)
   Genes: EcWSU1_00274 or EcWSU1_02947
   KEGG R09254

31. L-phenylalanine:pyruvate aminotransferase, EC 2.6.1.58
   pyruvate + L-phenylalanine <-> keto-phenylpyruvate + L-alanine zwitterion  (intracellular)
   Genes: EcWSU1_00274 or EcWSU1_02947
   KEGG R00692

32. L-serine hydro-lyase (adding indole; L-tryptophan-forming), EC 4.2.1.122, 4.2.1.20
   H2O + L-tryptophan zwitterion <-> indole + L-serine  (intracellular)
   Genes: EcWSU1_02521 or EcWSU1_02522 or MetaCyc_GHCE_2570_MONOMER
   KEGG R00674

33. N-(5-Phospho-D-ribosyl)anthranilate:pyrophosphate phosphoribosyl-transferase, EC 2.4.2.18
   anthranilate + 5-phosphoribosyl diphosphate <-> diphosphate(3-) + N-(5-phosphonato-beta-D-ribosyl)anthranilate  (intracellular)
   Genes: EcWSU1_02519 or MetaCyc_GHCE_2568_MONOMER
   KEGG R01073

34. N-(5-Phospho-beta-D-ribosyl)anthranilate ketol-isomerase, EC 5.3.1.24
   N-(5-phosphonato-beta-D-ribosyl)anthranilate <-> 1-(2-carboxylatophenylamino)-1-deoxy-D-ribulose 5-phosphate(3-)  (intracellular)
   Genes: EcWSU1_02520 or MetaCyc_GHCE_2569_MONOMER
   KEGG R03509

35. 3-dehydroshikimate hydro-lyase, EC 4.2.1.118
   3-Dehydroshikimate <-> H2O + 3,4-dihydroxybenzoate  (intracellular)
   KEGG R01627

Genes: EcWSU1_02521, EcWSU1_02522, MetaCyc_GHCE_2570_MONOMER, EcWSU1_02947, EcWSU1_00274, MetaCyc_GHCE_283_MONOMER, MetaCyc_GHCE_1556_MONOMER, EcWSU1_01297, EcWSU1_01836, EcWSU1_03410, MetaCyc_GHCE_1339_MONOMER, MetaCyc_GHCE_1882_MONOMER, MetaCyc_GHCE_3480_MONOMER, EcWSU1_03208, MetaCyc_GHCE_3267_MONOMER, MetaCyc_GHCE_2571_MONOMER, EcWSU1_02520, MetaCyc_GHCE_2569_MONOMER, EcWSU1_02519, MetaCyc_GHCE_2568_MONOMER, EcWSU1_02518, MetaCyc_GHCE_266_MONOMER, MetaCyc_GHCE_2567_MONOMER, EcWSU1_01130, EcWSU1_03406, EcWSU1_03409, MetaCyc_GHCE_1160_MONOMER, MetaCyc_GHCE_3476_MONOMER, EcWSU1_01494, MetaCyc_GHCE_1536_MONOMER, EcWSU1_00907, EcWSU1_04177, MetaCyc_GHCE_936_MONOMER, MetaCyc_GHCE_4265_MONOMER, EcWSU1_04083, EcWSU1_02121, MetaCyc_GHCE_2169_MONOMER, MetaCyc_GHCE_4171_MONOMER, EcWSU1_04062, MetaCyc_GHCE_4144_MONOMER, EcWSU1_04176, MetaCyc_GHCE_4264_MONOMER